# Metabolic pathways - Rhizobium laguerreae (part 2 of 10)
KEGG pathway rlw01100
Organism: Rhizobium laguerreae (Prokaryotes > Bacteria > Alphaproteobacteria > Rhizobium)
Projected from a reference pathway through KEGG orthologs, so not all of it need apply to this organism.

Cobalamin biosynthesis, aerobic, uroporphyrinogen III => precorrin 2 => cobyrinate a,c-diamide (module M00925, complete in this genome):
(3) Precorrin 3A <=> Precorrin 3B. Precorrin 3A + Oxygen + NADH + H+ <=> Precorrin 3B + NAD+ + H2O (R05217, EC 1.14.13.83). Catalysed by precorrin-3B synthase: cobG (RlegWSM1455_31600).
(4) Precorrin 3B <=> Precorrin 4. S-Adenosyl-L-methionine + Precorrin 3B <=> S-Adenosyl-L-homocysteine + Precorrin 4 (R05180, EC 2.1.1.131). Catalysed by precorrin-3B C17-methyltransferase / cobalt-factor III methyltransferase: RlegWSM1455_31585.
(5) Precorrin 4 <=> Precorrin 5. S-Adenosyl-L-methionine + Precorrin 4 <=> S-Adenosyl-L-homocysteine + Precorrin 5 (R05181, EC 2.1.1.133). Catalysed by precorrin-4/cobalt-precorrin-4 C11-methyltransferase: cobM (RlegWSM1455_31570).
(6) Precorrin 5 <=> Precorrin 6X. Precorrin 6X + Acetate + S-Adenosyl-L-homocysteine <=> Precorrin 5 + S-Adenosyl-L-methionine + H2O (R05219, EC 2.1.1.152). Catalysed by precorrin-6A synthase: cobF (RlegWSM1455_31605).
(7) Precorrin 6X <=> Precorrin 6Y. Precorrin 6Y + NADP+ <=> Precorrin 6X + NADPH + H+ (R05150, EC 1.3.1.54). Catalysed by precorrin-6A/cobalt-precorrin-6A reductase: RlegWSM1455_31580.
(8) Precorrin 6Y <=> Precorrin 8X. 2 S-Adenosyl-L-methionine + Precorrin 6Y <=> 2 S-Adenosyl-L-homocysteine + Precorrin 8X + CO2 (R05149, EC 2.1.1.132). Catalysed by precorrin-6B C5,15-methyltransferase / cobalt-precorrin-6B C5,C15-methyltransferase: cbiE (RlegWSM1455_31575).
(9) Precorrin 8X <=> Hydrogenobyrinate (R05177, EC 5.4.99.61). Catalysed by precorrin-8X/cobalt-precorrin-8 methylmutase: RlegWSM1455_31595.
(10) Hydrogenobyrinate <=> Hydrogenobyrinate a,c diamide. Hydrogenobyrinate + 2 L-Glutamine + 2 ATP + 2 H2O <=> Hydrogenobyrinate a,c diamide + 2 Orthophosphate + 2 L-Glutamate + 2 ADP (R05224, EC 6.3.5.9). Catalysed by cobyrinic acid a,c-diamide synthase: RlegWSM1455_11895.
(11) Hydrogenobyrinate a,c diamide <=> Cob(II)yrinate a,c diamide. Hydrogenobyrinate a,c diamide + Cobalt ion + ATP + H2O <=> Cob(II)yrinate a,c diamide + Orthophosphate + ADP + H+ (R05227, EC 6.6.1.2). Catalysed by cobaltochelatase CobN: cobN (RlegWSM1455_11935); cobaltochelatase CobS: cobS (RlegWSM1455_19610); cobaltochelatase CobT: cobT (RlegWSM1455_19605).

Histidine biosynthesis, PRPP => histidine (module M00026, complete in this genome):
(1) 5-Phospho-alpha-D-ribose 1-diphosphate <=> 1-(5-Phospho-D-ribosyl)-ATP. 1-(5-Phospho-D-ribosyl)-ATP + Diphosphate <=> ATP + 5-Phospho-alpha-D-ribose 1-diphosphate (R01071, EC 2.4.2.17). Catalysed by ATP phosphoribosyltransferase: hisG (RlegWSM1455_02375); ATP phosphoribosyltransferase regulatory subunit: RlegWSM1455_02370.
(2) 1-(5-Phospho-D-ribosyl)-ATP <=> Phosphoribosyl-AMP. 1-(5-Phospho-D-ribosyl)-ATP + H2O <=> Phosphoribosyl-AMP + Diphosphate (R04035, EC 3.6.1.31). Catalysed by phosphoribosyl-ATP pyrophosphohydrolase: RlegWSM1455_21570.
(3) Phosphoribosyl-AMP <=> 5-(5-Phospho-D-ribosylaminoformimino)-1-(5-phosphoribosyl)-imidazole-4-carboxamide. Phosphoribosyl-AMP + H2O <=> 5-(5-Phospho-D-ribosylaminoformimino)-1-(5-phosphoribosyl)-imidazole-4-carboxamide (R04037, EC 3.5.4.19). Catalysed by phosphoribosyl-AMP cyclohydrolase: hisI (RlegWSM1455_10380).
(4) 5-(5-Phospho-D-ribosylaminoformimino)-1-(5-phosphoribosyl)-imidazole-4-carboxamide <=> N-(5'-Phospho-D-1'-ribulosylformimino)-5-amino-1-(5''-phospho-D-ribosyl)-4-imidazolecarboxamide (R04640, EC 5.3.1.16). Catalysed by phosphoribosylformimino-5-aminoimidazole carboxamide ribotide isomerase: hisA (RlegWSM1455_21580).
(5) N-(5'-Phospho-D-1'-ribulosylformimino)-5-amino-1-(5''-phospho-D-ribosyl)-4-imidazolecarboxamide <=> D-erythro-1-(Imidazol-4-yl)glycerol 3-phosphate. N-(5'-Phospho-D-1'-ribulosylformimino)-5-amino-1-(5''-phospho-D-ribosyl)-4-imidazolecarboxamide + L-Glutamine <=> D-erythro-1-(Imidazol-4-yl)glycerol 3-phosphate + 1-(5'-Phosphoribosyl)-5-amino-4-imidazolecarboxamide + L-Glutamate (R04558, EC 4.3.2.10). Catalysed by imidazole glycerol-phosphate synthase subunit HisF: hisF (RlegWSM1455_21575); imidazole glycerol-phosphate synthase subunit HisH: hisH (RlegWSM1455_21595).
(6) D-erythro-1-(Imidazol-4-yl)glycerol 3-phosphate <=> 3-(Imidazol-4-yl)-2-oxopropyl phosphate. D-erythro-1-(Imidazol-4-yl)glycerol 3-phosphate <=> 3-(Imidazol-4-yl)-2-oxopropyl phosphate + H2O (R03457, EC 4.2.1.19). Catalysed by imidazoleglycerol-phosphate dehydratase: hisB (RlegWSM1455_21605).
(7) 3-(Imidazol-4-yl)-2-oxopropyl phosphate <=> L-Histidinol phosphate. L-Histidinol phosphate + 2-Oxoglutarate <=> 3-(Imidazol-4-yl)-2-oxopropyl phosphate + L-Glutamate (R03243, EC 2.6.1.9). Catalysed by histidinol-phosphate aminotransferase: RlegWSM1455_05645, hisC (RlegWSM1455_19555), hisC (RlegWSM1455_20870).
(8) L-Histidinol phosphate <=> L-Histidinol. L-Histidinol phosphate + H2O <=> L-Histidinol + Orthophosphate (R03013, EC 3.1.3.15). Catalysed by histidinol-phosphatase: hisN (RlegWSM1455_18315), hisN (RlegWSM1455_29635).
(9) L-Histidinol <=> L-Histidinal. L-Histidinol + NAD+ <=> L-Histidinal + NADH + H+ (R03012, EC 1.1.1.23). Catalysed by histidinol dehydrogenase: hisD (RlegWSM1455_01250).
(10) L-Histidinal <=> L-Histidine. L-Histidinal + H2O + NAD+ <=> L-Histidine + NADH + H+ (R01163, EC 1.1.1.23). Catalysed by histidinol dehydrogenase: hisD.

Lysine biosynthesis, succinyl-DAP pathway, aspartate => lysine (module M00016, complete in this genome):
(1) L-Aspartate <=> 4-Phospho-L-aspartate. ATP + L-Aspartate <=> ADP + 4-Phospho-L-aspartate (R00480, EC 2.7.2.4). Catalysed by aspartate kinase: RlegWSM1455_19280.
(2) 4-Phospho-L-aspartate <=> L-Aspartate 4-semialdehyde. L-Aspartate 4-semialdehyde + Orthophosphate + NADP+ <=> 4-Phospho-L-aspartate + NADPH + H+ (R02291, EC 1.2.1.11). Catalysed by aspartate-semialdehyde dehydrogenase: RlegWSM1455_21220.
(3) L-Aspartate 4-semialdehyde <=> (2S,4S)-4-Hydroxy-2,3,4,5-tetrahydrodipicolinate. L-Aspartate 4-semialdehyde + Pyruvate <=> (2S,4S)-4-Hydroxy-2,3,4,5-tetrahydrodipicolinate + H2O (R10147, EC 4.3.3.7). Catalysed by 4-hydroxy-tetrahydrodipicolinate synthase: dapA (RlegWSM1455_05760), RlegWSM1455_14055, RlegWSM1455_15855, RlegWSM1455_19980, RlegWSM1455_23940, RlegWSM1455_25400, RlegWSM1455_29085, RlegWSM1455_31890.
(4) (2S,4S)-4-Hydroxy-2,3,4,5-tetrahydrodipicolinate <=> 2,3,4,5-Tetrahydrodipicolinate. 2,3,4,5-Tetrahydrodipicolinate + NAD+ + H2O <=> (2S,4S)-4-Hydroxy-2,3,4,5-tetrahydrodipicolinate + NADH + H+ (R04198, EC 1.17.1.8). Catalysed by 4-hydroxy-tetrahydrodipicolinate reductase: dapB (RlegWSM1455_12810), dapB (RlegWSM1455_22550). Alternatively: 2,3,4,5-Tetrahydrodipicolinate + NADP+ + H2O <=> (2S,4S)-4-Hydroxy-2,3,4,5-tetrahydrodipicolinate + NADPH + H+ (R04199, EC 1.17.1.8). Catalysed by 4-hydroxy-tetrahydrodipicolinate reductase: dapB.
(5) 2,3,4,5-Tetrahydrodipicolinate <=> N-Succinyl-2-L-amino-6-oxoheptanedioate. Succinyl-CoA + 2,3,4,5-Tetrahydrodipicolinate + H2O <=> CoA + N-Succinyl-2-L-amino-6-oxoheptanedioate (R04365, EC 2.3.1.117). Catalysed by 2,3,4,5-tetrahydropyridine-2,6-dicarboxylate N-succinyltransferase: dapD (RlegWSM1455_00330), RlegWSM1455_26965.
(6) N-Succinyl-2-L-amino-6-oxoheptanedioate <=> N-Succinyl-LL-2,6-diaminoheptanedioate. N-Succinyl-LL-2,6-diaminoheptanedioate + 2-Oxoglutarate <=> N-Succinyl-2-L-amino-6-oxoheptanedioate + L-Glutamate (R04475, EC 2.6.1.17). Catalysed by acetylornithine/N-succinyldiaminopimelate aminotransferase: RlegWSM1455_00920.
(7) N-Succinyl-LL-2,6-diaminoheptanedioate <=> LL-2,6-Diaminoheptanedioate. N-Succinyl-LL-2,6-diaminoheptanedioate + H2O <=> Succinate + LL-2,6-Diaminoheptanedioate (R02734, EC 3.5.1.18). Catalysed by succinyl-diaminopimelate desuccinylase: dapE (RlegWSM1455_00325).
(8) LL-2,6-Diaminoheptanedioate <=> meso-2,6-Diaminoheptanedioate (R02735, EC 5.1.1.7). Catalysed by diaminopimelate epimerase: dapF (RlegWSM1455_20415).
(9) meso-2,6-Diaminoheptanedioate <=> L-Lysine. meso-2,6-Diaminoheptanedioate <=> L-Lysine + CO2 (R00451, EC 4.1.1.20). Catalysed by diaminopimelate decarboxylase: lysA (RlegWSM1455_19490).

Deoxyribonucleotide biosynthesis, ADP/GDP/CDP/UDP => dATP/dGTP/dCTP/dUTP (module M00053, complete in this genome):
(1) ADP <=> dADP. dADP + Thioredoxin disulfide + H2O <=> Thioredoxin + ADP (R02017, EC 1.17.4.1). Catalysed by ribonucleoside-diphosphate reductase alpha chain: RlegWSM1455_07905, nrdE (RlegWSM1455_19135); ribonucleoside-diphosphate reductase beta chain: nrdF (RlegWSM1455_19130).
(2) dADP <=> dATP. ATP + dADP <=> ADP + dATP (R01137, EC 2.7.4.6). Catalysed by nucleoside-diphosphate kinase: ndk (RlegWSM1455_06155).
(3) New starting compound: GDP <=> dGDP. dGDP + Thioredoxin disulfide + H2O <=> GDP + Thioredoxin (R02019, EC 1.17.4.1). Catalysed by ribonucleoside-diphosphate reductase alpha chain: RlegWSM1455_07905, nrdE; ribonucleoside-diphosphate reductase beta chain: nrdF.
(4) dGDP <=> dGTP. ATP + dGDP <=> ADP + dGTP (R01857, EC 2.7.4.6). Catalysed by nucleoside-diphosphate kinase: ndk.
(5) New starting compound: CDP <=> dCDP. dCDP + Thioredoxin disulfide + H2O <=> Thioredoxin + CDP (R02024, EC 1.17.4.1). Catalysed by ribonucleoside-diphosphate reductase alpha chain: RlegWSM1455_07905, nrdE; ribonucleoside-diphosphate reductase beta chain: nrdF.
(6) dCDP <=> dCTP. ATP + dCDP <=> ADP + dCTP (R02326, EC 2.7.4.6). Catalysed by nucleoside-diphosphate kinase: ndk.
(7) New starting compound: UDP <=> dUDP. dUDP + Thioredoxin disulfide + H2O <=> Thioredoxin + UDP (R02018, EC 1.17.4.1). Catalysed by ribonucleoside-diphosphate reductase alpha chain: RlegWSM1455_07905, nrdE; ribonucleoside-diphosphate reductase beta chain: nrdF.
(8) dUDP <=> dUTP. ATP + dUDP <=> ADP + dUTP (R02331, EC 2.7.4.6). Catalysed by nucleoside-diphosphate kinase: ndk.

PreQ1 biosynthesis, GTP => 7-Aminomethyl-7-deazaguanine (module M00988, complete in this genome):
(1) GTP <=> Formamidopyrimidine nucleoside triphosphate. Reaction R00428 (folE), as in step 1 of module M00126.
(2) Formamidopyrimidine nucleoside triphosphate <=> 2,5-Diaminopyrimidine nucleoside triphosphate. Reaction R05046 (folE), as in step 2 of module M00126.
(3) 2,5-Diaminopyrimidine nucleoside triphosphate <=> 2,5-Diamino-6-(5'-triphosphoryl-3',4'-trihydroxy-2'-oxopentyl)-amino-4-oxopyrimidine. Reaction R05048 (folE), as in step 3 of module M00126.
(4) 2,5-Diamino-6-(5'-triphosphoryl-3',4'-trihydroxy-2'-oxopentyl)-amino-4-oxopyrimidine <=> 7,8-Dihydroneopterin 3'-triphosphate. Reaction R04639 (folE), as in step 4 of module M00126.
(5) 7,8-Dihydroneopterin 3'-triphosphate <=> 6-Carboxy-5,6,7,8-tetrahydropterin. 7,8-Dihydroneopterin 3'-triphosphate + H2O <=> 6-Carboxy-5,6,7,8-tetrahydropterin + Acetaldehyde + Triphosphate (R09959, EC 4.1.2.50). Catalysed by 6-pyruvoyltetrahydropterin/6-carboxytetrahydropterin synthase: queD (RlegWSM1455_19115).
(6) 6-Carboxy-5,6,7,8-tetrahydropterin <=> 7-Carboxy-7-carbaguanine. 6-Carboxy-5,6,7,8-tetrahydropterin <=> 7-Carboxy-7-carbaguanine + Ammonia (R10002, EC 4.3.99.3). Catalysed by 7-carboxy-7-deazaguanine synthase: queE (RlegWSM1455_19120).
(7) 7-Carboxy-7-carbaguanine <=> 7-Cyano-7-carbaguanine. 2 ATP + Ammonia + 7-Carboxy-7-carbaguanine <=> 2 AMP + 2 Diphosphate + 7-Cyano-7-carbaguanine (R09978, EC 6.3.4.20). Catalysed by 7-cyano-7-deazaguanine synthase: queC (RlegWSM1455_19110).
(8) 7-Cyano-7-carbaguanine <=> 7-Aminomethyl-7-carbaguanine. 7-Aminomethyl-7-carbaguanine + 2 NADP+ <=> 7-Cyano-7-carbaguanine + 2 NADPH + 2 H+ (R07605, EC 1.7.1.13). Catalysed by 7-cyano-7-deazaguanine reductase: queF (RlegWSM1455_15435).

Shikimate pathway, phosphoenolpyruvate + erythrose-4P => chorismate (module M00022, complete in this genome):
(1) Phosphoenolpyruvate + D-Erythrose 4-phosphate <=> 2-Dehydro-3-deoxy-D-arabino-heptonate 7-phosphate. Phosphoenolpyruvate + D-Erythrose 4-phosphate + H2O <=> 2-Dehydro-3-deoxy-D-arabino-heptonate 7-phosphate + Orthophosphate (R01826, EC 2.5.1.54). Catalysed by 3-deoxy-7-phosphoheptulonate synthase: RlegWSM1455_11160, RlegWSM1455_11195.
(2) 2-Dehydro-3-deoxy-D-arabino-heptonate 7-phosphate <=> 3-Dehydroquinate. 2-Dehydro-3-deoxy-D-arabino-heptonate 7-phosphate <=> 3-Dehydroquinate + Orthophosphate (R03083, EC 4.2.3.4). Catalysed by 3-dehydroquinate synthase: aroB (RlegWSM1455_19630).
(3) 3-Dehydroquinate <=> 3-Dehydroshikimate. 3-Dehydroquinate <=> 3-Dehydroshikimate + H2O (R03084, EC 4.2.1.10). Catalysed by 3-dehydroquinate dehydratase II: aroQ (RlegWSM1455_08620), RlegWSM1455_29505.
(4) 3-Dehydroshikimate <=> Shikimate. Shikimate + NADP+ <=> 3-Dehydroshikimate + NADPH + H+ (R02413, EC 1.1.1.25). Catalysed by shikimate dehydrogenase: RlegWSM1455_21380.
(5) Shikimate <=> Shikimate 3-phosphate. ATP + Shikimate <=> ADP + Shikimate 3-phosphate (R02412, EC 2.7.1.71). Catalysed by shikimate kinase: RlegWSM1455_19635.
(6) Shikimate 3-phosphate <=> 5-O-(1-Carboxyvinyl)-3-phosphoshikimate. Phosphoenolpyruvate + Shikimate 3-phosphate <=> Orthophosphate + 5-O-(1-Carboxyvinyl)-3-phosphoshikimate (R03460, EC 2.5.1.19). Catalysed by 3-phosphoshikimate 1-carboxyvinyltransferase: aroA (RlegWSM1455_02740), aroA (RlegWSM1455_21985).
(7) 5-O-(1-Carboxyvinyl)-3-phosphoshikimate <=> Chorismate. 5-O-(1-Carboxyvinyl)-3-phosphoshikimate <=> Chorismate + Orthophosphate (R01714, EC 4.2.3.5). Catalysed by chorismate synthase: aroC (RlegWSM1455_03030).

UDP-MurNAc biosynthesis, Fru-6P => UDP-MurNAc (module M00995, complete in this genome):
(1) D-Fructose 6-phosphate <=> D-Glucosamine 6-phosphate. L-Glutamine + D-Fructose 6-phosphate <=> L-Glutamate + D-Glucosamine 6-phosphate (R00768, EC 2.6.1.16). Catalysed by glutamine---fructose-6-phosphate transaminase (isomerizing): glmS (RlegWSM1455_02155), glmS (RlegWSM1455_09595), RlegWSM1455_20735, RlegWSM1455_24770, glmS (RlegWSM1455_27370).
(2) D-Glucosamine 6-phosphate <=> alpha-D-Glucosamine 1-phosphate. alpha-D-Glucosamine 1-phosphate <=> D-Glucosamine 6-phosphate (R02060, EC 5.4.2.10). Catalysed by phosphoglucosamine mutase: glmM (RlegWSM1455_17665).
(3) alpha-D-Glucosamine 1-phosphate <=> N-Acetyl-alpha-D-glucosamine 1-phosphate. Acetyl-CoA + alpha-D-Glucosamine 1-phosphate <=> CoA + N-Acetyl-alpha-D-glucosamine 1-phosphate (R05332, EC 2.3.1.157). Catalysed by bifunctional UDP-N-acetylglucosamine pyrophosphorylase / glucosamine-1-phosphate N-acetyltransferase: glmU (RlegWSM1455_09590).
(4) N-Acetyl-alpha-D-glucosamine 1-phosphate <=> UDP-N-acetyl-alpha-D-glucosamine. UTP + N-Acetyl-alpha-D-glucosamine 1-phosphate <=> Diphosphate + UDP-N-acetyl-alpha-D-glucosamine (R00416, EC 2.7.7.23). Catalysed by bifunctional UDP-N-acetylglucosamine pyrophosphorylase / glucosamine-1-phosphate N-acetyltransferase: glmU.
(5) UDP-N-acetyl-alpha-D-glucosamine <=> UDP-N-acetyl-3-(1-carboxyvinyl)-D-glucosamine. Phosphoenolpyruvate + UDP-N-acetyl-alpha-D-glucosamine <=> UDP-N-acetyl-3-(1-carboxyvinyl)-D-glucosamine + Orthophosphate (R00660, EC 2.5.1.7). Catalysed by UDP-N-acetylglucosamine 1-carboxyvinyltransferase: murA (RlegWSM1455_01240).
(6) UDP-N-acetyl-3-(1-carboxyvinyl)-D-glucosamine <=> UDP-N-acetylmuramate. UDP-N-acetylmuramate + NAD+ <=> UDP-N-acetyl-3-(1-carboxyvinyl)-D-glucosamine + NADH + H+ (R03191, EC 1.3.1.98). Catalysed by UDP-N-acetylmuramate dehydrogenase: murB (RlegWSM1455_14365). Alternatively: UDP-N-acetylmuramate + NADP+ <=> UDP-N-acetyl-3-(1-carboxyvinyl)-D-glucosamine + NADPH + H+ (R03192, EC 1.3.1.98). Catalysed by UDP-N-acetylmuramate dehydrogenase: murB.

Tryptophan biosynthesis, chorismate => tryptophan (module M00023, complete in this genome):
(1) Chorismate <=> Anthranilate. Chorismate + Ammonia <=> Anthranilate + Pyruvate + H2O (R00985, EC 4.1.3.27). Catalysed by anthranilate synthase: RlegWSM1455_15455. Alternatively: Chorismate + L-Glutamine <=> Anthranilate + Pyruvate + L-Glutamate (R00986, EC 4.1.3.27). Catalysed by anthranilate synthase: RlegWSM1455_15455.
(2) Anthranilate <=> N-(5-Phospho-D-ribosyl)anthranilate. N-(5-Phospho-D-ribosyl)anthranilate + Diphosphate <=> Anthranilate + 5-Phospho-alpha-D-ribose 1-diphosphate (R01073, EC 2.4.2.18). Catalysed by anthranilate phosphoribosyltransferase: trpD (RlegWSM1455_10200).
(3) N-(5-Phospho-D-ribosyl)anthranilate <=> 1-(2-Carboxyphenylamino)-1-deoxy-D-ribulose 5-phosphate (R03509, EC 5.3.1.24). Catalysed by phosphoribosylanthranilate isomerase: RlegWSM1455_21465.
(4) 1-(2-Carboxyphenylamino)-1-deoxy-D-ribulose 5-phosphate <=> Indoleglycerol phosphate. 1-(2-Carboxyphenylamino)-1-deoxy-D-ribulose 5-phosphate <=> Indoleglycerol phosphate + CO2 + H2O (R03508, EC 4.1.1.48). Catalysed by indole-3-glycerol phosphate synthase: trpC (RlegWSM1455_10205).
(5) Indoleglycerol phosphate <=> L-Tryptophan. L-Serine + Indoleglycerol phosphate <=> L-Tryptophan + D-Glyceraldehyde 3-phosphate + H2O (R02722, EC 4.2.1.20). Catalysed by tryptophan synthase alpha chain: trpA (RlegWSM1455_21475); tryptophan synthase beta chain: trpB (RlegWSM1455_21470).

Ornithine biosynthesis, glutamate => ornithine (module M00028, complete in this genome):
(1) L-Glutamate <=> N-Acetyl-L-glutamate. Acetyl-CoA + L-Glutamate <=> CoA + N-Acetyl-L-glutamate (R00259, EC 2.3.1.1). Catalysed by glutamate N-acetyltransferase / amino-acid N-acetyltransferase: argJ (RlegWSM1455_19335).
(2) N-Acetyl-L-glutamate <=> N-Acetyl-L-glutamate 5-phosphate. ATP + N-Acetyl-L-glutamate <=> ADP + N-Acetyl-L-glutamate 5-phosphate (R02649, EC 2.7.2.8). Catalysed by acetylglutamate kinase: argB (RlegWSM1455_00365).
(3) N-Acetyl-L-glutamate 5-phosphate <=> N-Acetyl-L-glutamate 5-semialdehyde. N-Acetyl-L-glutamate 5-semialdehyde + Orthophosphate + NADP+ <=> N-Acetyl-L-glutamate 5-phosphate + NADPH + H+ (R03443, EC 1.2.1.38). Catalysed by N-acetyl-gamma-glutamyl-phosphate reductase: argC (RlegWSM1455_06620).
(4) N-Acetyl-L-glutamate 5-semialdehyde <=> N-Acetylornithine. N-Acetylornithine + 2-Oxoglutarate <=> N-Acetyl-L-glutamate 5-semialdehyde + L-Glutamate (R02283, EC 2.6.1.11). Catalysed by acetylornithine/N-succinyldiaminopimelate aminotransferase: RlegWSM1455_00920.
(5) N-Acetylornithine <=> L-Ornithine. N-Acetylornithine + H2O <=> Acetate + L-Ornithine (R00669, EC 3.5.1.16). Catalysed by acetylornithine deacetylase: argE (RlegWSM1455_28450). Alternatively: N-Acetylornithine + L-Glutamate <=> L-Ornithine + N-Acetyl-L-glutamate (R02282, EC 2.3.1.35). Catalysed by glutamate N-acetyltransferase / amino-acid N-acetyltransferase: argJ.

Pyrimidine degradation, uracil => beta-alanine, thymine => 3-aminoisobutanoate (module M00046, complete in this genome):
(1) Uracil <=> 5,6-Dihydrouracil. 5,6-Dihydrouracil + NAD+ <=> Uracil + NADH + H+ (R00977, EC 1.3.1.1). Catalysed by dihydropyrimidine dehydrogenase (NAD+) subunit PreT: RlegWSM1455_16465; dihydropyrimidine dehydrogenase (NAD+) subunit PreA: preA (RlegWSM1455_16470).
(2) 5,6-Dihydrouracil <=> 3-Ureidopropionate. 5,6-Dihydrouracil + H2O <=> 3-Ureidopropionate (R02269, EC 3.5.2.2). Catalysed by dihydropyrimidinase: hydA (RlegWSM1455_16565).
(3) 3-Ureidopropionate <=> beta-Alanine. 3-Ureidopropionate + H2O <=> beta-Alanine + CO2 + Ammonia (R00905, EC 3.5.1.6). Catalysed by beta-ureidopropionase / N-carbamoyl-L-amino-acid hydrolase: RlegWSM1455_16555, RlegWSM1455_23885.
(4) New starting compound: Thymine <=> (R)-5,6-Dihydrothymine. (R)-5,6-Dihydrothymine + NAD+ <=> Thymine + NADH + H+ (R11026, EC 1.3.1.1). Catalysed by dihydropyrimidine dehydrogenase (NAD+) subunit PreT: RlegWSM1455_16465; dihydropyrimidine dehydrogenase (NAD+) subunit PreA: preA.
(5) (R)-5,6-Dihydrothymine <=> (R)-3-Ureidoisobutyrate. (R)-5,6-Dihydrothymine + H2O <=> (R)-3-Ureidoisobutyrate (R03055, EC 3.5.2.2). Catalysed by dihydropyrimidinase: hydA.
(6) (R)-3-Ureidoisobutyrate <=> (R)-3-Amino-2-methylpropanoate. (R)-3-Ureidoisobutyrate + H2O <=> (R)-3-Amino-2-methylpropanoate + CO2 + Ammonia (R04666, EC 3.5.1.6). Catalysed by beta-ureidopropionase / N-carbamoyl-L-amino-acid hydrolase: RlegWSM1455_16555, RlegWSM1455_23885.

Glyoxylate cycle (module M00012, complete in this genome):
(1) Acetyl-CoA + Oxaloacetate <=> Citrate. Reaction R00351 (gltA, RlegWSM1455_10270, RlegWSM1455_10275), as in step 1 of module M00009.
(2) Citrate <=> cis-Aconitate. Reaction R01325 (acnA), as in step 2 of module M00009.
(3) cis-Aconitate <=> Isocitrate. Reaction R01900 (acnA), as in step 2 of module M00009.
(4) Isocitrate <=> Glyoxylate. Isocitrate <=> Succinate + Glyoxylate (R00479, EC 4.1.3.1). Catalysed by isocitrate/methylisocitrate lyase: aceA (RlegWSM1455_01930).
(5) Acetyl-CoA + Glyoxylate <=> (S)-Malate. (S)-Malate + CoA <=> Acetyl-CoA + H2O + Glyoxylate (R00472, EC 2.3.3.9). Catalysed by malate synthase: RlegWSM1455_21635.
(6) (S)-Malate <=> Oxaloacetate. Reaction R00342 (mdh), as in step 10 of module M00009.

Glycolysis, core module involving three-carbon compounds (module M00002, complete in this genome):
(1) Glycerone phosphate <=> D-Glyceraldehyde 3-phosphate. D-Glyceraldehyde 3-phosphate <=> Glycerone phosphate (R01015, EC 5.3.1.1). Catalysed by triosephosphate isomerase (TIM): tpiA (RlegWSM1455_10295).
(2) D-Glyceraldehyde 3-phosphate <=> 3-Phospho-D-glyceroyl phosphate. D-Glyceraldehyde 3-phosphate + Orthophosphate + NAD+ <=> 3-Phospho-D-glyceroyl phosphate + NADH + H+ (R01061, EC 1.2.1.12). Catalysed by glyceraldehyde 3-phosphate dehydrogenase (phosphorylating): gap (RlegWSM1455_17890).
(3) 3-Phospho-D-glyceroyl phosphate <=> 3-Phospho-D-glycerate. ATP + 3-Phospho-D-glycerate <=> ADP + 3-Phospho-D-glyceroyl phosphate (R01512, EC 2.7.2.3). Catalysed by phosphoglycerate kinase: RlegWSM1455_17910.
(4) 3-Phospho-D-glycerate <=> 2-Phospho-D-glycerate. 2-Phospho-D-glycerate <=> 3-Phospho-D-glycerate (R01518, EC 5.4.2.11). Catalysed by 2,3-bisphosphoglycerate-dependent phosphoglycerate mutase: RlegWSM1455_11100, RlegWSM1455_22545.
(5) 2-Phospho-D-glycerate <=> Phosphoenolpyruvate. 2-Phospho-D-glycerate <=> Phosphoenolpyruvate + H2O (R00658, EC 4.2.1.11). Catalysed by enolase 1/2/3: eno (RlegWSM1455_08970).
(6) Phosphoenolpyruvate <=> Pyruvate. ATP + Pyruvate <=> ADP + Phosphoenolpyruvate (R00200, EC 2.7.1.40). Catalysed by pyruvate kinase: pyk (RlegWSM1455_18160).

Threonine biosynthesis, aspartate => homoserine => threonine (module M00018, complete in this genome):
(1) L-Aspartate <=> 4-Phospho-L-aspartate. Reaction R00480 (RlegWSM1455_19280), as in step 1 of module M00016.
(2) 4-Phospho-L-aspartate <=> L-Aspartate 4-semialdehyde. Reaction R02291 (RlegWSM1455_21220), as in step 2 of module M00016.
(3) L-Aspartate 4-semialdehyde <=> L-Homoserine. L-Homoserine + NAD+ <=> L-Aspartate 4-semialdehyde + NADH + H+ (R01773, EC 1.1.1.3). Catalysed by homoserine dehydrogenase: RlegWSM1455_08655. Alternatively: L-Homoserine + NADP+ <=> L-Aspartate 4-semialdehyde + NADPH + H+ (R01775, EC 1.1.1.3). Catalysed by homoserine dehydrogenase: RlegWSM1455_08655.
(4) L-Homoserine <=> O-Phospho-L-homoserine. ATP + L-Homoserine <=> ADP + O-Phospho-L-homoserine (R01771, EC 2.7.1.39). Catalysed by homoserine kinase type II: RlegWSM1455_03150.
(5) O-Phospho-L-homoserine <=> L-Threonine. O-Phospho-L-homoserine + H2O <=> L-Threonine + Orthophosphate (R01466, EC 4.2.3.1). Catalysed by threonine synthase: thrC (RlegWSM1455_03275).

Trehalose biosynthesis, D-glucose-1P => trehalose (module M00565, complete in this genome):
(1) D-Glucose 1-phosphate <=> ADP-glucose. ATP + D-Glucose 1-phosphate <=> Diphosphate + ADP-glucose (R00948, EC 2.7.7.27). Catalysed by glucose-1-phosphate adenylyltransferase: glgC (RlegWSM1455_18445).
(2) ADP-glucose <=> Amylose. ADP-glucose + Amylose <=> ADP + Amylose (R02421, EC 2.4.1.21). Catalysed by starch synthase: glgA (RlegWSM1455_18450).
(3) Amylose <=> Starch (R02110, EC 2.4.1.18). Catalysed by 1,4-alpha-glucan branching enzyme: RlegWSM1455_09765, glgB (RlegWSM1455_18440), glgB (RlegWSM1455_28740), treZ (RlegWSM1455_28805).
(4) Starch <=> Maltodextrin. Starch + n H2O <=> (n+1) Maltodextrin (R11261, EC 3.2.1.68). Catalysed by isoamylase: glgX (RlegWSM1455_30155).
(5) Maltodextrin <=> 1-alpha-D-[(1->4)-alpha-D-Glucosyl](n-1)-alpha-D-glucopyranoside (R01824, EC 5.4.99.15). Catalysed by (1->4)-alpha-D-glucan 1-alpha-D-glucosylmutase: treY (RlegWSM1455_29230).
(6) 1-alpha-D-[(1->4)-alpha-D-Glucosyl](n-1)-alpha-D-glucopyranoside <=> alpha,alpha-Trehalose. 1-alpha-D-[(1->4)-alpha-D-Glucosyl](n-1)-alpha-D-glucopyranoside + H2O <=> alpha,alpha-Trehalose + Maltodextrin (R11256, EC 3.2.1.141). Catalysed by maltooligosyltrehalose trehalohydrolase: RlegWSM1455_16480.

Pyrimidine deoxyribonucleotide biosynthesis, UDP => dTTP (module M00938, complete in this genome):
(1) UDP <=> dUDP. Reaction R02018 (RlegWSM1455_07905, nrdE, nrdF), as in step 7 of module M00053.
(2) dUDP <=> dUTP. Reaction R02331 (ndk), as in step 8 of module M00053.
(3) dUTP <=> dUMP. dUTP + H2O <=> dUMP + Diphosphate (R02100, EC 3.6.1.23). Catalysed by dUTP diphosphatase: dut (RlegWSM1455_23765).
(4) dUMP <=> dTMP. dUMP + 5,10-Methylenetetrahydrofolate <=> Dihydrofolate + dTMP (R02101, EC 2.1.1.45). Catalysed by thymidylate synthase: RlegWSM1455_14110.
(5) dTMP <=> dTDP. ATP + dTMP <=> ADP + dTDP (R02094, EC 2.7.4.9). Catalysed by dTMP kinase: tmk (RlegWSM1455_10100).
(6) dTDP <=> dTTP. ATP + dTDP <=> ADP + dTTP (R02093, EC 2.7.4.6). Catalysed by nucleoside-diphosphate kinase: ndk.

Adenine ribonucleotide degradation, AMP => Urate (module M00958, complete in this genome):
(1) AMP <=> IMP. Reaction R00181. No gene is listed for this step.
(2) IMP <=> Inosine. IMP + H2O <=> Inosine + Orthophosphate (R01126, EC 3.1.3.5). Catalysed by 5'/3'-nucleotidase: surE (RlegWSM1455_08405); 5'-nucleotidase / UDP-sugar diphosphatase: RlegWSM1455_18235.
(3) From the substrate of step 1: AMP <=> Adenosine. AMP + H2O <=> Adenosine + Orthophosphate (R00183, EC 3.1.3.5). Catalysed by 5'/3'-nucleotidase: surE; 5'-nucleotidase / UDP-sugar diphosphatase: RlegWSM1455_18235.
(4) Adenosine <=> Inosine. Adenosine + H2O <=> Inosine + Ammonia (R01560, EC 3.5.4.4). Catalysed by adenosine deaminase: RlegWSM1455_22685; purine-nucleoside/S-methyl-5'-thioadenosine phosphorylase / adenosine deaminase: pgeF (RlegWSM1455_15185).
(5) Inosine <=> Hypoxanthine. Inosine + Orthophosphate <=> Hypoxanthine + alpha-D-Ribose 1-phosphate (R01863, EC 2.4.2.1). Catalysed by purine-nucleoside phosphorylase: RlegWSM1455_22660; purine-nucleoside/S-methyl-5'-thioadenosine phosphorylase / adenosine deaminase: pgeF.
(6) Hypoxanthine <=> Xanthine. Hypoxanthine + NAD+ + H2O <=> Xanthine + NADH + H+ (R01768, EC 1.17.1.4). Catalysed by xanthine dehydrogenase YagR molybdenum-binding subunit: RlegWSM1455_09450, RlegWSM1455_25170, RlegWSM1455_32255; xanthine dehydrogenase YagS FAD-binding subunit: RlegWSM1455_25175, RlegWSM1455_32260; xanthine dehydrogenase small subunit: xdhA (RlegWSM1455_15710); xanthine dehydrogenase large subunit: xdhB (RlegWSM1455_15715); xanthine dehydrogenase YagT iron-sulfur-binding subunit: paoA (RlegWSM1455_25180), RlegWSM1455_32265.
(7) Xanthine <=> Urate. Xanthine + NAD+ + H2O <=> Urate + NADH + H+ (R02103, EC 1.17.1.4). Catalysed by xanthine dehydrogenase YagR molybdenum-binding subunit: RlegWSM1455_09450, RlegWSM1455_25170, RlegWSM1455_32255; xanthine dehydrogenase YagS FAD-binding subunit: RlegWSM1455_25175, RlegWSM1455_32260; xanthine dehydrogenase small subunit: xdhA; xanthine dehydrogenase large subunit: xdhB; xanthine dehydrogenase YagT iron-sulfur-binding subunit: paoA, RlegWSM1455_32265.

Guanine ribonucleotide biosynthesis, IMP => GDP,GTP (module M00050, complete in this genome):
(1) IMP <=> Xanthosine 5'-phosphate. IMP + NAD+ + H2O <=> Xanthosine 5'-phosphate + NADH + H+ (R01130, EC 1.1.1.205). Catalysed by IMP dehydrogenase: guaB (RlegWSM1455_02220).
(2) Xanthosine 5'-phosphate <=> GMP. ATP + Xanthosine 5'-phosphate + Ammonia <=> AMP + Diphosphate + GMP (R01230, EC 6.3.5.2). Catalysed by GMP synthase (glutamine-hydrolysing): RlegWSM1455_20190, RlegWSM1455_22960, guaA (RlegWSM1455_23370). Alternatively: ATP + Xanthosine 5'-phosphate + L-Glutamine + H2O <=> AMP + Diphosphate + GMP + L-Glutamate (R01231, EC 6.3.5.2). Catalysed by GMP synthase (glutamine-hydrolysing): RlegWSM1455_20190, RlegWSM1455_22960, guaA.
(3) GMP <=> GDP. ATP + GMP <=> ADP + GDP (R00332, EC 2.7.4.8). Catalysed by guanylate kinase: gmk (RlegWSM1455_06070).
(4) GDP <=> GTP. ATP + GDP <=> ADP + GTP (R00330, EC 2.7.4.6). Catalysed by nucleoside-diphosphate kinase: ndk.

Pyrimidine ribonucleotide biosynthesis, UMP => UDP/UTP,CDP/CTP (module M00052, complete in this genome):
(1) UMP <=> UDP. ATP + UMP <=> ADP + UDP (R00158, EC 2.7.4.22). Catalysed by uridylate kinase: pyrH (RlegWSM1455_08890).
(2) UDP <=> UTP. ATP + UDP <=> ADP + UTP (R00156, EC 2.7.4.6). Catalysed by nucleoside-diphosphate kinase: ndk.
(3) UTP <=> CTP. ATP + UTP + Ammonia <=> ADP + Orthophosphate + CTP (R00571, EC 6.3.4.2). Catalysed by CTP synthase: RlegWSM1455_10285. Alternatively: ATP + UTP + L-Glutamine + H2O <=> ADP + Orthophosphate + CTP + L-Glutamate (R00573, EC 6.3.4.2). Catalysed by CTP synthase: RlegWSM1455_10285.
(4) CTP <=> CDP. ATP + CDP <=> ADP + CTP (R00570, EC 2.7.4.6). Catalysed by nucleoside-diphosphate kinase: ndk.

Glucuronate degradation, glucuronate => pyruvate + glyceraldehyde-3P (module M00061, complete in this genome):
(1) D-Glucuronate <=> D-Fructuronate (R01482, EC 5.3.1.12). Catalysed by glucuronate isomerase: uxaC (RlegWSM1455_21940).
(2) D-Fructuronate <=> D-Mannonate. D-Mannonate + NAD+ <=> D-Fructuronate + NADH + H+ (R02454, EC 1.1.1.57). Catalysed by fructuronate reductase: RlegWSM1455_21935.
(3) D-Mannonate <=> 2-Dehydro-3-deoxy-D-gluconate. D-Mannonate <=> 2-Dehydro-3-deoxy-D-gluconate + H2O (R05606, EC 4.2.1.8). Catalysed by mannonate dehydratase: RlegWSM1455_09385, uxuA (RlegWSM1455_31690).
(4) 2-Dehydro-3-deoxy-D-gluconate <=> 2-Dehydro-3-deoxy-6-phospho-D-gluconate. ATP + 2-Dehydro-3-deoxy-D-gluconate <=> ADP + 2-Dehydro-3-deoxy-6-phospho-D-gluconate (R01541, EC 2.7.1.45). Catalysed by 2-dehydro-3-deoxygluconokinase: RlegWSM1455_15610.
(5) 2-Dehydro-3-deoxy-6-phospho-D-gluconate <=> Pyruvate + D-Glyceraldehyde 3-phosphate. 2-Dehydro-3-deoxy-6-phospho-D-gluconate <=> D-Glyceraldehyde 3-phosphate + Pyruvate (R05605, EC 4.1.2.14). Catalysed by 2-dehydro-3-deoxyphosphogluconate aldolase / (4S)-4-hydroxy-2-oxoglutarate aldolase: RlegWSM1455_18675.
